One subsystem of blankName (bioengtaltech/eciYali5-GEM), a genome-scale metabolic model of Yarrowia lipolytica CLIB122: 108 reactions.

1. H2O transport, cytoplasm-ER membrane
   H2O [cytoplasm] → H2O [endoplasmic reticulum membrane]

2. H2O transport, cytoplasm-ER membrane (reversible)
   H2O [endoplasmic reticulum membrane] → H2O [cytoplasm]

3. CO2 transport, cytoplasm-ER membrane
   CO2 [cytoplasm] → CO2 [endoplasmic reticulum membrane]

4. CO2 transport, cytoplasm-ER membrane (reversible)
   CO2 [endoplasmic reticulum membrane] → CO2 [cytoplasm]

5. coenzyme A transport, cytoplasm-ER membrane
   CoA [cytoplasm] → CoA [endoplasmic reticulum membrane]

6. coenzyme A transport, cytoplasm-ER membrane (reversible)
   CoA [endoplasmic reticulum membrane] → CoA [cytoplasm]

7. NADPH transport, cytoplasm-ER membrane
   NADPH [cytoplasm] → NADPH [endoplasmic reticulum membrane]

8. NADPH transport, cytoplasm-ER membrane (reversible)
   NADPH [endoplasmic reticulum membrane] → NADPH [cytoplasm]

9. O2 transport, cytoplasm-ER membrane
   oxygen [cytoplasm] → oxygen [endoplasmic reticulum membrane]

10. O2 transport, cytoplasm-ER membrane (reversible)
   oxygen [endoplasmic reticulum membrane] → oxygen [cytoplasm]

11. NADH transport, cytoplasm-ER membrane
   NADH [cytoplasm] → NADH [endoplasmic reticulum membrane]

12. NADH transport, cytoplasm-ER membrane (reversible)
   NADH [endoplasmic reticulum membrane] → NADH [cytoplasm]

13. NAD transport, cytoplasm-ER membrane
   NAD [cytoplasm] → NAD [endoplasmic reticulum membrane]

14. NAD transport, cytoplasm-ER membrane (reversible)
   NAD [endoplasmic reticulum membrane] → NAD [cytoplasm]

15. diphosphate transport, cytoplasm-ER membrane
   diphosphate [cytoplasm] → diphosphate [endoplasmic reticulum membrane]

16. diphosphate transport, cytoplasm-ER membrane (reversible)
   diphosphate [endoplasmic reticulum membrane] → diphosphate [cytoplasm]

17. phosphate transport, cytoplasm-ER membrane
   phosphate [cytoplasm] → phosphate [endoplasmic reticulum membrane]

18. phosphate transport, cytoplasm-ER membrane (reversible)
   phosphate [endoplasmic reticulum membrane] → phosphate [cytoplasm]

19. CMP transport, cytoplasm-ER membrane
   CMP [cytoplasm] → CMP [endoplasmic reticulum membrane]

20. CMP transport, cytoplasm-ER membrane (reversible)
   CMP [endoplasmic reticulum membrane] → CMP [cytoplasm]

21. ATP transport, cytoplasm-ER membrane
   ATP [cytoplasm] → ATP [endoplasmic reticulum membrane]

22. ATP transport, cytoplasm-ER membrane (reversible)
   ATP [endoplasmic reticulum membrane] → ATP [cytoplasm]

23. AMP transport, cytoplasm-ER membrane
   AMP [cytoplasm] → AMP [endoplasmic reticulum membrane]

24. AMP transport, cytoplasm-ER membrane (reversible)
   AMP [endoplasmic reticulum membrane] → AMP [cytoplasm]

25. laurate transport, cytoplasm-ER membrane
   laurate [cytoplasm] → laurate [endoplasmic reticulum membrane]

26. laurate transport, cytoplasm-ER membrane (reversible)
   laurate [endoplasmic reticulum membrane] → laurate [cytoplasm]

27. myristate transport, cytoplasm-ER membrane
   myristate [cytoplasm] → myristate [endoplasmic reticulum membrane]

28. myristate transport, cytoplasm-ER membrane (reversible)
   myristate [endoplasmic reticulum membrane] → myristate [cytoplasm]

29. palmitate transport, cytoplasm-ER membrane
   palmitate [cytoplasm] → palmitate [endoplasmic reticulum membrane]

30. palmitate transport, cytoplasm-ER membrane (reversible)
   palmitate [endoplasmic reticulum membrane] → palmitate [cytoplasm]

31. palmitoleate transport, cytoplasm-ER membrane
   palmitoleate [cytoplasm] → palmitoleate [endoplasmic reticulum membrane]

32. palmitoleate transport, cytoplasm-ER membrane (reversible)
   palmitoleate [endoplasmic reticulum membrane] → palmitoleate [cytoplasm]

33. stearate transport, cytoplasm-ER membrane
   stearate [cytoplasm] → stearate [endoplasmic reticulum membrane]

34. stearate transport, cytoplasm-ER membrane (reversible)
   stearate [endoplasmic reticulum membrane] → stearate [cytoplasm]

35. oleate transport, cytoplasm-ER membrane
   oleate [cytoplasm] → oleate [endoplasmic reticulum membrane]

36. oleate transport, cytoplasm-ER membrane (reversible)
   oleate [endoplasmic reticulum membrane] → oleate [cytoplasm]

37. malonyl-CoA transport, cytoplasm-ER membrane
   malonyl-CoA [cytoplasm] → malonyl-CoA [endoplasmic reticulum membrane]

38. malonyl-CoA transport, cytoplasm-ER membrane (reversible)
   malonyl-CoA [endoplasmic reticulum membrane] → malonyl-CoA [cytoplasm]

39. lauroyl-CoA transport, cytoplasm-ER membrane
   lauroyl-CoA [cytoplasm] → lauroyl-CoA [endoplasmic reticulum membrane]

40. lauroyl-CoA transport, cytoplasm-ER membrane (reversible)
   lauroyl-CoA [endoplasmic reticulum membrane] → lauroyl-CoA [cytoplasm]

41. myristoyl-CoA transport, cytoplasm-ER membrane
   myristoyl-CoA [cytoplasm] → myristoyl-CoA [endoplasmic reticulum membrane]

42. myristoyl-CoA transport, cytoplasm-ER membrane (reversible)
   myristoyl-CoA [endoplasmic reticulum membrane] → myristoyl-CoA [cytoplasm]

43. palmitoyl-CoA transport, cytoplasm-ER membrane
   palmitoyl-CoA [cytoplasm] → palmitoyl-CoA [endoplasmic reticulum membrane]

44. palmitoyl-CoA transport, cytoplasm-ER membrane (reversible)
   palmitoyl-CoA [endoplasmic reticulum membrane] → palmitoyl-CoA [cytoplasm]

45. palmitoleoyl-CoA transport, cytoplasm-ER membrane
   palmitoleoyl-CoA [cytoplasm] → palmitoleoyl-CoA [endoplasmic reticulum membrane]

46. palmitoleoyl-CoA transport, cytoplasm-ER membrane (reversible)
   palmitoleoyl-CoA [endoplasmic reticulum membrane] → palmitoleoyl-CoA [cytoplasm]

47. stearoyl-CoA transport, cytoplasm-ER membrane
   stearoyl-CoA [cytoplasm] → stearoyl-CoA [endoplasmic reticulum membrane]

48. stearoyl-CoA transport, cytoplasm-ER membrane (reversible)
   stearoyl-CoA [endoplasmic reticulum membrane] → stearoyl-CoA [cytoplasm]

49. oleoyl-CoA transport, cytoplasm-ER membrane
   oleoyl-CoA [cytoplasm] → oleoyl-CoA [endoplasmic reticulum membrane]

50. oleoyl-CoA transport, cytoplasm-ER membrane (reversible)
   oleoyl-CoA [endoplasmic reticulum membrane] → oleoyl-CoA [cytoplasm]

51. icosanoyl-CoA transport, cytoplasm-ER membrane
   icosanoyl-CoA [cytoplasm] → icosanoyl-CoA [endoplasmic reticulum membrane]

52. icosanoyl-CoA transport, cytoplasm-ER membrane (reversible)
   icosanoyl-CoA [endoplasmic reticulum membrane] → icosanoyl-CoA [cytoplasm]

53. docosanoyl-CoA transport, cytoplasm-ER membrane
   docosanoyl-CoA [cytoplasm] → docosanoyl-CoA [endoplasmic reticulum membrane]

54. docosanoyl-CoA transport, cytoplasm-ER membrane (reversible)
   docosanoyl-CoA [endoplasmic reticulum membrane] → docosanoyl-CoA [cytoplasm]

55. tetracosanoyl-CoA transport, cytoplasm-ER membrane
   tetracosanoyl-CoA [cytoplasm] → tetracosanoyl-CoA [endoplasmic reticulum membrane]

56. tetracosanoyl-CoA transport, cytoplasm-ER membrane (reversible)
   tetracosanoyl-CoA [endoplasmic reticulum membrane] → tetracosanoyl-CoA [cytoplasm]

57. hexacosanoyl-CoA transport, cytoplasm-ER membrane
   hexacosanoyl-CoA [cytoplasm] → hexacosanoyl-CoA [endoplasmic reticulum membrane]

58. hexacosanoyl-CoA transport, cytoplasm-ER membrane (reversible)
   hexacosanoyl-CoA [endoplasmic reticulum membrane] → hexacosanoyl-CoA [cytoplasm]

59. H+ transport, cytoplasm-ER membrane
   H+_p+1 [cytoplasm] → H+_p+1 [endoplasmic reticulum membrane]

60. H+ transport, cytoplasm-ER membrane (reversible)
   H+_p+1 [endoplasmic reticulum membrane] → H+_p+1 [cytoplasm]

61. NADP(+) transport, cytoplasm-ER membrane
   NADP(+) [cytoplasm] → NADP(+) [endoplasmic reticulum membrane]

62. NADP(+) transport, cytoplasm-ER membrane (reversible)
   NADP(+) [endoplasmic reticulum membrane] → NADP(+) [cytoplasm]

63. glycerol 3-phosphate transport, cytoplasm-ER membrane
   glycerol 3-phosphate [cytoplasm] → glycerol 3-phosphate [endoplasmic reticulum membrane]

64. glycerol 3-phosphate transport, cytoplasm-ER membrane (reversible)
   glycerol 3-phosphate [endoplasmic reticulum membrane] → glycerol 3-phosphate [cytoplasm]

65. dihydroxyacetone phosphate transport, cytoplasm-ER membrane
   dihydroxyacetone phosphate [cytoplasm] → dihydroxyacetone phosphate [endoplasmic reticulum membrane]

66. dihydroxyacetone phosphate transport, cytoplasm-ER membrane (reversible)
   dihydroxyacetone phosphate [endoplasmic reticulum membrane] → dihydroxyacetone phosphate [cytoplasm]

67. CTP transport, cytoplasm-ER membrane
   CTP [cytoplasm] → CTP [endoplasmic reticulum membrane]

68. CTP transport, cytoplasm-ER membrane (reversible)
   CTP [endoplasmic reticulum membrane] → CTP [cytoplasm]

69. CDP transport, cytoplasm-ER membrane
   CDP [cytoplasm] → CDP [endoplasmic reticulum membrane]

70. CDP transport, cytoplasm-ER membrane (reversible)
   CDP [endoplasmic reticulum membrane] → CDP [cytoplasm]

71. CDP-ethanolamine transport, cytoplasm-ER membrane
   CDP-ethanolamine [cytoplasm] → CDP-ethanolamine [endoplasmic reticulum membrane]

72. CDP-ethanolamine transport, cytoplasm-ER membrane (reversible)
   CDP-ethanolamine [endoplasmic reticulum membrane] → CDP-ethanolamine [cytoplasm]

73. CDP-choline transport, cytoplasm-ER membrane
   CDP-choline [cytoplasm] → CDP-choline [endoplasmic reticulum membrane]

74. CDP-choline transport, cytoplasm-ER membrane (reversible)
   CDP-choline [endoplasmic reticulum membrane] → CDP-choline [cytoplasm]

75. L-serine transport, cytoplasm-ER membrane
   L-serine [cytoplasm] → L-serine [endoplasmic reticulum membrane]

76. L-serine transport, cytoplasm-ER membrane (reversible)
   L-serine [endoplasmic reticulum membrane] → L-serine [cytoplasm]

77. myo-inositol transport, cytoplasm-ER membrane
   myo-inositol [cytoplasm] → myo-inositol [endoplasmic reticulum membrane]

78. myo-inositol transport, cytoplasm-ER membrane (reversible)
   myo-inositol [endoplasmic reticulum membrane] → myo-inositol [cytoplasm]

79. S-adenosyl-L-methionine transport, cytoplasm-ER membrane
   S-adenosyl-L-methionine [cytoplasm] → S-adenosyl-L-methionine [endoplasmic reticulum membrane]

80. S-adenosyl-L-methionine transport, cytoplasm-ER membrane (reversible)
   S-adenosyl-L-methionine [endoplasmic reticulum membrane] → S-adenosyl-L-methionine [cytoplasm]

81. S-adenosyl-L-homocysteine transport, cytoplasm-ER membrane
   S-adenosyl-L-homocysteine [cytoplasm] → S-adenosyl-L-homocysteine [endoplasmic reticulum membrane]

82. S-adenosyl-L-homocysteine transport, cytoplasm-ER membrane (reversible)
   S-adenosyl-L-homocysteine [endoplasmic reticulum membrane] → S-adenosyl-L-homocysteine [cytoplasm]

83. episterol transport, cytoplasm-ER membrane
   episterol [cytoplasm] → episterol [endoplasmic reticulum membrane]

84. episterol transport, cytoplasm-ER membrane (reversible)
   episterol [endoplasmic reticulum membrane] → episterol [cytoplasm]

85. fecosterol transport, cytoplasm-ER membrane
   fecosterol [cytoplasm] → fecosterol [endoplasmic reticulum membrane]

86. fecosterol transport, cytoplasm-ER membrane (reversible)
   fecosterol [endoplasmic reticulum membrane] → fecosterol [cytoplasm]

87. lanosterol transport, cytoplasm-ER membrane
   lanosterol [cytoplasm] → lanosterol [endoplasmic reticulum membrane]

88. lanosterol transport, cytoplasm-ER membrane (reversible)
   lanosterol [endoplasmic reticulum membrane] → lanosterol [cytoplasm]

89. ergosterol transport, cytoplasm-ER membrane
   ergosterol [cytoplasm] → ergosterol [endoplasmic reticulum membrane]

90. ergosterol transport, cytoplasm-ER membrane (reversible)
   ergosterol [endoplasmic reticulum membrane] → ergosterol [cytoplasm]

91. zymosterol transport, cytoplasm-ER membrane
   zymosterol [cytoplasm] → zymosterol [endoplasmic reticulum membrane]

92. zymosterol transport, cytoplasm-ER membrane (reversible)
   zymosterol [endoplasmic reticulum membrane] → zymosterol [cytoplasm]

93. diglyceride transport, cytoplasm-ER membrane
   diglyceride [cytoplasm] → diglyceride [endoplasmic reticulum membrane]

94. diglyceride transport, cytoplasm-ER membrane (reversible)
   diglyceride [endoplasmic reticulum membrane] → diglyceride [cytoplasm]

95. 1-phosphatidyl-1D-myo-inositol transport, cytoplasm-ER membrane
   1-phosphatidyl-1D-myo-inositol [cytoplasm] → 1-phosphatidyl-1D-myo-inositol [endoplasmic reticulum membrane]

96. 1-phosphatidyl-1D-myo-inositol transport, cytoplasm-ER membrane (reversible)
   1-phosphatidyl-1D-myo-inositol [endoplasmic reticulum membrane] → 1-phosphatidyl-1D-myo-inositol [cytoplasm]

97. sn-glycero-3-phosphocholine transport, ER membrane-cytoplasm
   sn-glycero-3-phosphocholine [endoplasmic reticulum membrane] → sn-glycero-3-phosphocholine [cytoplasm]

98. sn-glycero-3-phosphocholine transport, ER membrane-cytoplasm (reversible)
   sn-glycero-3-phosphocholine [cytoplasm] → sn-glycero-3-phosphocholine [endoplasmic reticulum membrane]

99. phosphatidyl-L-serine transport, ER membrane-cytoplasm
   phosphatidyl-L-serine [endoplasmic reticulum membrane] → phosphatidyl-L-serine [cytoplasm]

100. phosphatidyl-L-serine transport, ER membrane-cytoplasm (reversible)
   phosphatidyl-L-serine [cytoplasm] → phosphatidyl-L-serine [endoplasmic reticulum membrane]

101. phosphatidylcholine transport, ER membrane-cytoplasm
   phosphatidylcholine [endoplasmic reticulum membrane] → phosphatidylcholine [cytoplasm]

102. phosphatidylcholine transport, ER membrane-cytoplasm (reversible)
   phosphatidylcholine [cytoplasm] → phosphatidylcholine [endoplasmic reticulum membrane]

103. phosphatidylethanolamine transport, ER membrane-cytoplasm
   phosphatidylethanolamine [endoplasmic reticulum membrane] → phosphatidylethanolamine [cytoplasm]

104. phosphatidylethanolamine transport, ER membrane-cytoplasm (reversible)
   phosphatidylethanolamine [cytoplasm] → phosphatidylethanolamine [endoplasmic reticulum membrane]

105. triglyceride transport, ER membrane-cytoplasm
   triglyceride [endoplasmic reticulum membrane] → triglyceride [cytoplasm]

106. triglyceride transport, ER membrane-cytoplasm (reversible)
   triglyceride [cytoplasm] → triglyceride [endoplasmic reticulum membrane]

107. linoleoyl-CoA transport, cytoplasm-ER membrane
   linoleoyl-CoA [cytoplasm] → linoleoyl-CoA [endoplasmic reticulum membrane]

108. linoleoyl-CoA transport, cytoplasm-ER membrane (reversible)
   linoleoyl-CoA [endoplasmic reticulum membrane] → linoleoyl-CoA [cytoplasm]

Subsystem: Transport, ER membrane